One subsystem of lane122s000520_bin.1.p (franciscozorrilla/soil_auxo), a genome-scale metabolic model of an organism or community that the file does not name: 17 reactions and 14 genes.
The model file names no subsystems; reactions are grouped by the subsystem or pathway that their identifiers have in BiGG, VMH, KEGG or MetaCyc, so a group may be only a fragment of its pathway.

- Acetyl-CoA + L-Homoserine => O Acetyl L homoserine + CoA in the cytosol. Homoserine O trans acetylase (EC 2.3.1.31), encoded by NODE_25_length_73087_cov_30_580126_68 or NODE_2_length_252337_cov_38_552993_168 or NODE_88_length_11454_cov_22_148457_1.
- O Acetyl L homoserine + Hydrogen sulfide => Acetate + H+ + L-Homocysteine in the cytosol. O acetylhomoserine  thiol  lyase (EC 2.5.1.49), encoded by NODE_25_length_73087_cov_30_580126_68 or NODE_3_length_207985_cov_35_192022_99.
- O Acetyl L homoserine + L-Cysteine <=> Acetate + L-Cystathionine + H+ in the cytosol. Metb1 (rev) (EC 2.5.1.48), encoded by NODE_3_length_207985_cov_35_192022_99.
- S-Adenosyl-L-homocysteine + H2O <=> Adenosine + L-Homocysteine in the cytosol. Adenosylhomocysteinase (EC 3.3.1.1), encoded by NODE_15_length_107635_cov_22_937606_68.
- 5-Methyltetrahydrofolate + L-Homocysteine => H+ + L-Methionine + 5,6,7,8-Tetrahydrofolate in the cytosol. Methionine synthase (EC 2.1.1.13), encoded by NODE_2_length_252337_cov_38_552993_113 or NODE_51_length_32414_cov_28_881591_16 or NODE_97_length_7679_cov_5_480795_4.
- ATP + H2O + L-Methionine => S-Adenosyl-L-methionine + Phosphate + Diphosphate in the cytosol. Methionine adenosyltransferase (EC 2.5.1.6), encoded by NODE_42_length_46430_cov_27_869199_5.
- S-Adenosyl-L-methionine + Cytosine <=> 5-Methylcytosine + S-Adenosyl-L-homocysteine + H+ in the cytosol. Cytosine 5 methyltransferase (EC 2.1.1.37), no gene assigned.
- Hydrogen peroxide + L-Methionine => H2O + L-Methionine Sulfoxide in the cytosol. Methionine oxidation (spontaneous), spontaneous (no gene).
- L-Methionine Sulfoxide + Reduced thioredoxin => H2O + L-Methionine + Oxidized thioredoxin in the cytosol. L-methionine-S-oxide reductase (EC 1.8.4.13, 1.8.4.14), encoded by NODE_29_length_64726_cov_29_767653_34 or NODE_99_length_7467_cov_6_692693_10 or (NODE_15_length_107635_cov_22_937606_62 and NODE_29_length_64726_cov_29_767653_34).
- Hydrogen peroxide + L-Methionine => H2O + L-methionine-R-sulfoxide in the cytosol. Methionine oxidation 2 (spontaneous), spontaneous (no gene).
- L-methionine-R-sulfoxide + Reduced thioredoxin => H2O + L-Methionine + Oxidized thioredoxin in the cytosol. L-methionine-R-sulfoxide reductase (EC 1.8.4.14), encoded by NODE_15_length_107635_cov_22_937606_62 or NODE_1_length_260173_cov_40_633651_234 or NODE_99_length_7467_cov_6_692693_10 or (NODE_15_length_107635_cov_22_937606_62 and NODE_1_length_260173_cov_40_633651_234).
- L-Homocysteine + 5 Methyltetrahydropteroyltri L glutamate C25H36N8O12 <=> Tetrahydropteroyltri L glutamate C24H34N8O12 + L-Methionine in the cytosol. MS_1, no gene assigned.
- L-Homocysteine + 5 Methyltetrahydropteroyltri L glutamate C25H36N8O12 => Tetrahydropteroyltri L glutamate C24H34N8O12 + L-Methionine in the cytosol. 5 methyltetrahydropteroyltriglutamate homocysteine S methyltransferase (EC 2.1.1.14), encoded by NODE_97_length_7679_cov_5_480795_4.
- Hydrogen sulfide + O-Succinyl-L-homoserine <=> H+ + L-Homocysteine + Succinate in the cytosol. O-succinylhomoserine lyase (H2S) (EC 2.5.1.-, 2.5.1.48), encoded by NODE_25_length_73087_cov_30_580126_68 or NODE_3_length_207985_cov_35_192022_99.
- L-Homoserine + Succinyl-CoA => CoA + O-Succinyl-L-homoserine in the cytosol. Homoserine O-succinyltransferase (EC 2.3.1.46), encoded by NODE_2_length_252337_cov_38_552993_168.
- L-Cysteine + O-Succinyl-L-homoserine => L-Cystathionine + H+ + Succinate in the cytosol. O-succinylhomoserine lyase (L-cysteine) (EC 2.5.1.48), encoded by NODE_25_length_73087_cov_30_580126_68 or NODE_26_length_72326_cov_17_793603_52 or NODE_3_length_207985_cov_35_192022_99.
- H2O + O-Succinyl-L-homoserine => 2-Oxobutanoate + H+ + Ammonium + Succinate in the cytosol. O succinylhomoserine lyase  elimination   reversible (EC 2.5.1.48, 4.2.99.9), encoded by NODE_3_length_207985_cov_35_192022_99.

Subsystem: Methionine Metabolism